One subsystem of ecModel (SysBioChalmers/EnzymeConstrained_humanModels), a genome-scale metabolic model of Homo sapiens: 55 reactions and 15 genes.

reaction | equation | compartment | EC | gene rule | PMID
(No1) | H2O [cytosol] + 2 NAD+ [cytosol] + UDP-glucose [cytosol] + 0.00012626 prot_O60701 [extracellular] => 3 H+ [cytosol] + 2 NADH [cytosol] + UDP-glucuronate [cytosol] | several | - | UGDH | -
(No1) | H2O + trehalose + 2.3624e-05 prot_Q32M88 => 2 glucose | extracellular | - | PGGHG | -
(arm) | UDP-glucose => pmet_HMR_9727 | cytosol | - | GYS1 or PPP1R3C or PPP1R3B | -
(No1) | 1.0163e-06 prot_P13807 [extracellular] + pmet_HMR_9727 [cytosol] => UDP [cytosol] + glycogen [cytosol] | several | - | GYS1 | -
(No2) | pmet_HMR_9727 [cytosol] + 1.0163e-06 prot_Q9UQK1 [extracellular] => UDP [cytosol] + glycogen [cytosol] | several | - | PPP1R3C | -
(No3) | pmet_HMR_9727 [cytosol] + 1.0163e-06 prot_Q86XI6 [extracellular] => UDP [cytosol] + glycogen [cytosol] | several | - | PPP1R3B | -
(No1) | H2O [cytosol] + maltodecaose [cytosol] + 6.2704e-07 prot_P19961 [extracellular] => fructose [cytosol] + maltononaose [cytosol] | several | - | AMY2B | -
(No1) | 2 H2O [cytosol] + maltononaose [cytosol] + 6.2704e-07 prot_P19961 [extracellular] => 2 fructose [cytosol] + maltoheptaose [cytosol] | several | - | AMY2B | -
(No1) | H2O [cytosol] + maltoheptaose [cytosol] + 2.6455e-06 prot_P19961 [extracellular] => fructose [cytosol] + maltohexaose [cytosol] | several | - | AMY2B | -
(No1) | H2O [cytosol] + maltohexaose [cytosol] + 6.2704e-07 prot_P19961 [extracellular] => fructose [cytosol] + maltopentaose [cytosol] | several | - | AMY2B | -
(No1) | H2O [cytosol] + maltopentaose [cytosol] + 2.9332e-06 prot_P19961 [extracellular] => fructose [cytosol] + maltotetraose [cytosol] | several | - | AMY2B | -
(No1) | H2O [cytosol] + maltotetraose [cytosol] + 6.2704e-07 prot_P19961 [extracellular] => fructose [cytosol] + maltotriose [cytosol] | several | - | AMY2B | -
(No1) | H2O [cytosol] + maltotriose [cytosol] + 1.0443e-05 prot_Q8TET4 [extracellular] => glucose [cytosol] + maltose [cytosol] | several | - | GANC | -
(No1) | H2O [cytosol] + maltose [cytosol] + 6.2704e-07 prot_P19961 [extracellular] => 2 fructose [cytosol] | several | - | AMY2B | -
(No1) | H2O [cytosol] + maltose [cytosol] + 1.2626e-05 prot_Q8TET4 [extracellular] => 2 glucose [cytosol] | several | - | GANC | -
(No1) | H2O [cytosol] + maltotriose [cytosol] + 0.00017361 prot_P19961 [extracellular] => fructose [cytosol] + maltose [cytosol] | several | - | AMY2B | -
(No1) | H2O + maltodecaose + 6.2704e-07 prot_P19961 => glucose + maltononaose | extracellular | - | AMY2B | -
(No1) | 2 H2O + maltononaose + 6.2704e-07 prot_P19961 => 2 glucose + maltoheptaose | extracellular | - | AMY2B | -
(No1) | H2O + maltoheptaose + 2.6455e-06 prot_P19961 => glucose + maltohexaose | extracellular | - | AMY2B | -
(No1) | H2O + maltohexaose + 6.2704e-07 prot_P19961 => glucose + maltopentaose | extracellular | - | AMY2B | -
(No1) | H2O + maltopentaose + 2.9332e-06 prot_P19961 => glucose + maltotetraose | extracellular | - | AMY2B | -
(No1) | H2O + maltotetraose + 6.2704e-07 prot_P19961 => glucose + maltotriose | extracellular | - | AMY2B | -
(No1) | H2O + maltotriose + 0.00017361 prot_P19961 => glucose + maltose | extracellular | - | AMY2B | -
(arm) | H2O + maltose => pmet_HMR_3989 | extracellular | - | GAA or GANC | -
(No1) | pmet_HMR_3989 + 1.2626e-05 prot_P10253 => 2 glucose | extracellular | - | GAA | -
(No2) | pmet_HMR_3989 + 1.2626e-05 prot_Q8TET4 => 2 glucose | extracellular | - | GANC | -
(No1) | H2O [lysosome] + maltotriose [lysosome] + 1.0443e-05 prot_P10253 [extracellular] => glucose [lysosome] + maltose [lysosome] | several | - | GAA | -
(No1) | H2O [lysosome] + maltose [lysosome] + 1.2626e-05 prot_P10253 [extracellular] => 2 glucose [lysosome] | several | - | GAA | -
Alpha-Amylase, Extracellular (Glygn2 -> Glygn4) (arm) | 8 H2O + glycogenin G4G7 => pmet_AMY2e | extracellular | - | SLC3A2 or AMY2B | -
Alpha-Amylase, Extracellular (Glygn2 -> Glygn4) (No1) | pmet_AMY2e + 6.2704e-07 prot_P08195 => 8 glucose + Glycogen, Structure 4 (Glycogenin-1,6-{2[1,4-Glc], [1,4-Glc]}) | extracellular | - | SLC3A2 | -
Alpha-Amylase, Extracellular (Glygn2 -> Glygn4) (No2) | 6.2704e-07 prot_P19961 + pmet_AMY2e => 8 glucose + Glycogen, Structure 4 (Glycogenin-1,6-{2[1,4-Glc], [1,4-Glc]}) | extracellular | - | AMY2B | -
Alpha, Alpha-Trehalase (No1) | H2O [cytosol] + trehalose [cytosol] + 2.3624e-05 prot_Q32M88 [extracellular] => 2 glucose [cytosol] | several | - | PGGHG | -
(arm) | glycogenin + 8 UDP-glucose => pmet_HMR_5395 | cytosol | - | GYG2 or GYG1 | -
(No1) | pmet_HMR_5395 [cytosol] + 0.12143 prot_O15488 [extracellular] => glycogenin G8 [cytosol] + 8 UDP [cytosol] | several | - | GYG2 | -
(arm) | glycogenin G8 + 3 UDP-glucose => pmet_HMR_5396 | cytosol | - | GYG2 or GYS1 or GYG1 | -
(No1) | 0.045537 prot_O15488 [extracellular] + pmet_HMR_5396 [cytosol] => glycogenin G11 [cytosol] + 3 UDP [cytosol] | several | - | GYG2 | -
(No1) | glycogenin G11 [cytosol] + 2.7778e-07 prot_Q04446 [extracellular] => glycogenin G4G7 [cytosol] | several | - | GBE1 | -
(arm) | glycogenin G4G7 + 3 Pi => pmet_HMR_5398 | cytosol | - | PYGL or PYGB | -
(No1) | pmet_HMR_5398 [cytosol] + 0.27778 prot_P06737 [extracellular] => 3 glucose-1-phosphate [cytosol] + glycogenin G4G4 [cytosol] | several | - | PYGL | -
(No1) | glycogenin G4G4 [cytosol] + 1.0808e-07 prot_P35573 [extracellular] => glycogenin G7G1 [cytosol] | several | - | AGL | -
(No1) | glycogenin G7G1 [cytosol] + H2O [cytosol] + 1.0808e-07 prot_P35573 [extracellular] => glucose [cytosol] + glycogenin G7 [cytosol] | several | - | AGL | -
(arm) | glycogenin G7 + 7 Pi => pmet_HMR_5401 | cytosol | - | PYGL or PYGB | -
(No1) | 0.27778 prot_P06737 [extracellular] + pmet_HMR_5401 [cytosol] => 7 glucose-1-phosphate [cytosol] + glycogenin [cytosol] | several | - | PYGL | -
(No2) | 0.27778 prot_P11216 [extracellular] + pmet_HMR_5401 [cytosol] => 7 glucose-1-phosphate [cytosol] + glycogenin [cytosol] | several | - | PYGB | -
Glycogen Phosphorylase (Amyls -> Glc-D) (arm) | glycogenin G7 + 7 H2O => pmet_GLPASE2 | cytosol | - | PYGL or PYGB | -
Glycogen Phosphorylase (Amyls -> Glc-D) (No1) | 0.27778 prot_P06737 [extracellular] + pmet_GLPASE2 [cytosol] => 7 glucose [cytosol] + Tyr-194 Of Apo-Glycogenin Protein (Primer For Glycogen Synthesis) [cytosol] | several | - | PYGL | -
Glycogenin Self-Glucosylation (arm) | 8 UDP-glucose + Tyr-194 Of Apo-Glycogenin Protein (Primer For Glycogen Synthesis) => pmet_GGNG | cytosol | - | (GYS1 and GYG1) or (GYG2 and GYS1) | -
Glycogenin Self-Glucosylation (No1) | 0.12143 prot_P46976 [extracellular] + 0.12143 prot_P13807 [extracellular] + pmet_GGNG [cytosol] => glycogenin [cytosol] + 8 H+ [cytosol] + 8 UDP [cytosol] | several | - | GYS1 and GYG1 | -
Glycogenin Self-Glucosylation (No2) | 0.12143 prot_O15488 [extracellular] + 0.12143 prot_P13807 [extracellular] + pmet_GGNG [cytosol] => glycogenin [cytosol] + 8 H+ [cytosol] + 8 UDP [cytosol] | several | - | GYG2 and GYS1 | -
Glycogen Phosphorylase (Amyls -> Glc-D) (No2) | 0.27778 prot_P11216 [extracellular] + pmet_GLPASE2 [cytosol] => 7 glucose [cytosol] + Tyr-194 Of Apo-Glycogenin Protein (Primer For Glycogen Synthesis) [cytosol] | several | - | PYGB | -
Glycogen Debranching Enzyme (No1) | glycogenin G4G4 [cytosol] + H2O [cytosol] + 1.0808e-07 prot_P35573 [extracellular] => glucose [cytosol] + glycogenin G7 [cytosol] | several | - | AGL | -
(No2) | pmet_HMR_5398 [cytosol] + 0.27778 prot_P11216 [extracellular] => 3 glucose-1-phosphate [cytosol] + glycogenin G4G4 [cytosol] | several | - | PYGB | -
(No2) | pmet_HMR_5396 [cytosol] + 1.0163e-06 prot_P13807 [extracellular] => glycogenin G11 [cytosol] + 3 UDP [cytosol] | several | - | GYS1 | -
(No3) | 0.045537 prot_P46976 [extracellular] + pmet_HMR_5396 [cytosol] => glycogenin G11 [cytosol] + 3 UDP [cytosol] | several | - | GYG1 | -
(No2) | pmet_HMR_5395 [cytosol] + 0.12143 prot_P46976 [extracellular] => glycogenin G8 [cytosol] + 8 UDP [cytosol] | several | - | GYG1 | -

Genes: GAA, GANC, UGDH, PGGHG, GYG2, GYG1, GYS1, PPP1R3C, PPP1R3B, GBE1, PYGL, PYGB, AGL, AMY2B, SLC3A2

Subsystem: Starch and sucrose metabolism